Pathway: Other types of O-glycan biosynthesis - Novosphingobium sp. EMRT-2
KEGG pathway nor00514
Organism: Novosphingobium sp. EMRT-2 (Prokaryotes > Bacteria > Alphaproteobacteria > Novosphingobium)
Derived from the reference map by orthology, which does not show that the pathway is active here.
Class: Metabolism > Glycan biosynthesis and metabolism

Reactions
  Dolichyl phosphate D-mannose + [Protein]-L-serine <=> Dolichyl phosphate + G13027 (R07620, EC 2.4.1.109). Catalysed by dolichyl-phosphate-mannose-protein mannosyltransferase: FA702_14270.
